Valine, leucine and isoleucine biosynthesis in an organism or community that the file does not name
Subsystem of allOutput (diCenzo-GC/S_meliloti_pSymA_swapping), a genome-scale metabolic model of an organism or community that the file does not name. It holds 9 reactions and 6 genes.
The model file names no subsystems; reactions are grouped by the subsystem or pathway that their identifiers have in BiGG, VMH, KEGG or MetaCyc, so a group may be only a fragment of its pathway.

1. 3-Carboxy-3-hydroxy-4-methylpentanoate 3-methyl-2-oxobutanoate-lyase (rxn00902_c0), EC 2.3.3.13, 4.1.3.12
   H2O + Acetyl-CoA + 3-Methyl-2-oxobutanoate => CoA + H+ + 2-Isopropylmalate  (cytosol)
   Genes: Annotated_BL225C.CDS.9339

2. 2-Isopropylmalate hydro-lyase (rxn02789_c0), EC 4.2.1.33
   2-Isopropylmalate <=> H2O + 2-Isopropylmaleate  (cytosol)
   Genes: Annotated_BL225C.CDS.10082 or Annotated_BL225C.CDS.10111

3. 3-Isopropylmalate hydro-lyase (rxn02811_c0), EC 4.2.1.33
   3-Isopropylmalate <=> H2O + 2-Isopropylmaleate  (cytosol)
   Genes: Annotated_BL225C.CDS.10111 and Annotated_BL225C.CDS.10082

4. 3-Isopropylmalate:NAD+ oxidoreductase (rxn03062_c0), EC 1.1.1.85
   NAD + 3-Isopropylmalate <=> NADH + H+ + 2-isopropyl-3-oxosuccinate  (cytosol)
   Genes: Annotated_BL225C.CDS.10212

5. 2-Oxo-4-methyl-3-carboxypentanoate decarboxylation (rxn01208_c0)
   H+ + 2-isopropyl-3-oxosuccinate => CO2 + 4MOP  (cytosol)
   Genes: unknown gene (can also be spontaneous)

6. 2 3 Dihydroxy 3 methylbutanoate NADP oxidoreductase (rxn03068_c0), EC 1.1.1.86
   NADP + 2,3-Dihydroxy-isovalerate <=> NADPH + H+ + 2-Oxo-3-hydroxyisovalerate  (cytosol)
   Genes: Annotated_BL225C.CDS.9019

7. 2 3 Dihydroxy 3 methylpentanoate NADP oxidoreductase (rxn03435_c0), EC 1.1.1.86
   NADP + 2,3-Dihydroxy-3-methylvalerate <=> NADPH + H+ + (R)-3-Hydroxy-3-methyl-2-oxopentanoate  (cytosol)
   Genes: Annotated_BL225C.CDS.9019

8. (S)-2-Aceto-2-hydroxybutanoate:NADP+ oxidoreductase (isomerizing) (rxn03436_c0), EC 1.1.1.86, 5.4.99.3
   2-Aceto-2-hydroxybutanoate <=> (R)-3-Hydroxy-3-methyl-2-oxopentanoate  (cytosol)
   Genes: Annotated_BL225C.CDS.9019

9. 2 3 Dihydroxy 3 methylpentanoate hydro lyase (rxn03437_c0), EC 4.2.1.9
   2,3-Dihydroxy-3-methylvalerate => H2O + 3MOP  (cytosol)
   Genes: Annotated_BL225C.CDS.9790